ModelinRefCondition_glyald (SystemsBioinformatics/cbmpy), a genome-scale metabolic model of an organism or community that the file does not name: subsystems with one or two reactions
The model file names no subsystems; reactions are grouped by the subsystem or pathway that their identifiers have in BiGG, VMH, KEGG or MetaCyc, so a group may be only a fragment of its pathway.

Nucleotide Metabolism
- ATP + Ammonium + UTP -> ADP + 2 H+ + Phosphate + CTP in the cytosol. CTP synthase (NH3) (EC 6.3.4.2), no gene assigned.

Peptidoglycan biosynthesis
- Undecaprenyl-diphospho-N-acetylmuramoyl-(N-acetylglucosamine)-L-ala-D-glu-meso-2,6-diaminopimeloyl-D-ala-D-ala -> H+ + Peptidoglycan subunit of Synechocystis sp. PCC8603 + Undecaprenyl diphosphate in the cytosol. Peptidoglycan subunit synthesis Synechocystis sp. PCC6803, no gene assigned.
- Peptidoglycan subunit of Synechocystis sp. PCC8603 [cytosol] -> Peptidoglycan subunit of Synechocystis sp. PCC8603 [periplasm]. Flypase, no gene assigned.

Vitamin B6 metabolism
- O2 + Pyridoxine <-> Hydrogen peroxide + Pyridoxal in the cytosol. pyridoxine oxidase (EC 1.1.3.12, 1.4.3.5), no gene assigned.
- O2 + Pyridoxine 5'-phosphate <-> Hydrogen peroxide + Pyridoxal 5'-phosphate in the cytosol. pyridoxine 5'-phosphate oxidase, no gene assigned.

Butanoate metabolism
- H2O + NADP+ + Succinic semialdehyde <-> 2 H+ + NADPH + Succinate in the cytosol. succinate-semialdehyde dehydrogenase (NADP) reversible, no gene assigned.
- CO2 + H2O <-> H+ + Bicarbonate in the cytosol. HCO3 equilibration reaction (EC 4.2.1.1), no gene assigned.

Glyoxylate Metabolism
- ATP + (R)-Glycerate -> ADP + H+ + 3-Phospho-D-glycerate in the cytosol. glycerate kinase (EC 2.7.1.31), no gene assigned.
- H+ + 2 Glyoxylate -> CO2 + 2-Hydroxy-3-oxopropanoate in the cytosol. glyoxalate carboligase (EC 4.1.1.47), no gene assigned.

Cofactor biosynthesis: Vitamin B12
- H2O + S-Adenosyl-L-methionine + Precorrin 5 -> H+ + Acetate + S-Adenosyl-L-homocysteine + Precorrin 6A in the cytosol. Precorrin 5 <=> Precorrin 6X (EC 2.1.1.152), no gene assigned.
- H+ + Precorrin 8 -> Hydrogenobyrinate in the cytosol. precorrin-8X methylmutase (EC 5.4.99.61), no gene assigned.

Tetrahydrobiopterin
- 2-Amino-4-hydroxy-6-(erythro-1,2,3-trihydroxypropyl)dihydropteridine triphosphate -> Inorganic triphosphate + 6-Pyruvoyl-5,6,7,8-tetrahydropterin in the cytosol. 6-pyruvoyltetrahydropterin synthase (EC 4.2.3.12), no gene assigned.

ROS Detoxification
- 2 Hydrogen peroxide -> O2 + 2 H2O in the cytosol. catalase (EC 1.11.1.21, 1.11.1.6), no gene assigned.

Heme Degradation
- 5 H+ + 3 O2 + 3 NADPH + Protoheme -> 3 H2O + 3 NADP+ + Biliverdin + Fe2+ + Carbon monoxide in the cytosol. Heme oxygenase 1 (EC 1.14.99.3), no gene assigned.
- H+ + NADPH + Biliverdin -> NADP+ + Bilirubin in the cytosol. Nad(p)h biliverdin reductase (EC 1.3.1.24), no gene assigned.

PHB byosynthesis
- H+ + NADPH + Acetoacetyl-CoA -> NADP+ + (R)-3-Hydroxybutyryl-CoA in the cytosol. acetoacetyl CoA reductase (EC 1.1.1.36), no gene assigned.
- (R)-3-Hydroxybutyryl-CoA + Growing PHB granule -> CoA + PHB granule in the cytosol. PHB synthetasa, no gene assigned.

Respiration
- ATP + Diphosphate <-> ADP + Inorganic triphosphate in the cytosol. polyphosphate kinase, no gene assigned.

Carbon fixation
- O2 + D-Ribulose 1,5-bisphosphate -> 2 H+ + 3-Phospho-D-glycerate + 2-Phosphoglycolate in the cytosol. Ribulose-bisphosphate carboxylase (EC 1.13.11, 4.1.1.39), no gene assigned.

TCA cycle
- NAD+ + Dihydrolipoamide <-> H+ + NADH + Lipoamide in the cytosol. Pyruvate dehydrogenase (dihydrolipoamide dehydrogenase) reversible (EC 1.8.1, 1.8.1.4), no gene assigned.

Amino Acid Metabolism
- NAD+ + H2O + L-Glutamate 5-semialdehyde -> 2 H+ + NADH + L-Glutamate in the cytosol. puta3 (EC 1.2.1.88, 1.5.1.12), no gene assigned.

Sulfur Cysteine and methionine metabolism
- 8 H+ + 6 Reduced ferredoxin + Sulfite -> 3 H2O + 6 Oxidized ferredoxin + Hydrogen sulfide in the cytosol. ferredoxin-sulfite reductase (EC 1.8.7.1), no gene assigned.

Nucleotides
- ATP + dIDP <-> ADP + dITP in the cytosol. nucleoside-diphosphate kinase (ATP_dIDP) (EC 2.7.4.6), no gene assigned.
- ATP + H+ + Sulfate -> Diphosphate + Adenosine 5'-phosphosulfate in the cytosol. sulfate adenylyltransferase (EC 2.7.7.4), no gene assigned.

cyanophycin metabolism
- 2 H2O + Cyanophycin (multi-Larginyl-poli [L--aspartic acid]) polimer (n+2) -> L-Aspartate + L-Arginine + Cyanophycin (multi-Larginyl-poli [L--aspartic acid]) polimer (n) in the cytosol. Cyanophycinase, no gene assigned.
- 2 ATP + L-Aspartate + L-Arginine + Cyanophycin (multi-Larginyl-poli [L--aspartic acid]) polimer (n) -> 2 ADP + 2 H+ + 2 Phosphate + Cyanophycin (multi-Larginyl-poli [L--aspartic acid]) polimer (n+2) in the cytosol. Cyanophycin sinthetase, no gene assigned.

Central Metabolism
- FAD [cytosol] + Glycerol 3-phosphate [cytosol] -> Dihydroxyacetone phosphate [cytosol] + FADH2 [extracellular space]. glycerol-3-phosphate dehydrogenase (FAD) (EC 1.1.5.3, 1.1.99.5), no gene assigned.
- CO2 + H2O + D-Ribulose 1,5-bisphosphate -> 2 H+ + 2 3-Phospho-D-glycerate in the cytosol. ribulose-bisphosphate carboxylase (EC 4.1.1.39), no gene assigned.

Steroid biosynthesis
- Squalene -> Diploptene in the cytosol. squalene mutase (cyclizing) (EC 5.4.99.17), no gene assigned.
- H2O + Squalene -> Diplopterol in the cytosol. squalene mutase (cyclizing) (EC 4.2.1.129), no gene assigned.

Purine metabolism
- ATP + IDP <-> ADP + ITP in the cytosol. nucleoside-diphosphate kinase (ATP_IDP) (EC 2.7.4.6), no gene assigned.
- Diphosphate + 5-Amino-1-(5-Phospho-D-ribosyl)imidazole-4-carboxamide <-> 5-Phospho-alpha-D-ribose 1-diphosphate + C04051 in the cytosol. adenine phosphoribosyltransferase (EC 2.4.2.7), no gene assigned.

Sterol Metabolism
- H+ + NADPH + 2 Farnesyl diphosphate -> NADP+ + 2 Diphosphate + Squalene in the cytosol. Squalene synthase (EC 2.5.1.21), no gene assigned.

beta-Alanine metabolism
- NAD+ + H2O + beta-Aminopropion aldehyde -> 2 H+ + NADH + beta-Alanine in the cytosol. beta-Aminopropion aldehyde_NAD+ oxidoreductase, no gene assigned.

Pyridoxine Metabolism
- 0.5 O2 + 2 H2O + Ammonium + Pyridoxal <-> 2 Hydrogen peroxide + Pyridoxamine in the cytosol. pyridoxal oxidase (EC 1.4.3.5), no gene assigned.

NAD Metabolism
- H+ + 5-Phospho-alpha-D-ribose 1-diphosphate + Nicotinamide -> Diphosphate + NMN in the cytosol. NMN synthetase (EC 2.4.2.12), no gene assigned.
- ATP + H2O + L-Glutamine + Deamino-NAD+ -> H+ + NAD+ + Diphosphate + L-Glutamate + AMP in the cytosol. NAD synthase (glutamine-hydrolysing) (EC 6.3.5.1), no gene assigned.

Pyrimidine metabolism
- H+ + Phosphoenolpyruvate + IDP -> Pyruvate + ITP in the cytosol. pyruvate kinase(5) (EC 2.7.1.40), no gene assigned.
- H+ + H2O + CTP -> Ammonium + UTP in the cytosol. dCTP deaminase (EC 3.5.4.13), no gene assigned.

Hydrogen production
- H+ + NADPH <-> NADP+ + H2 in the cytosol. Bidirectional [NiFe] Hydrogenase (EC 1.12.1.3, 1.12.1.5), no gene assigned.

Gluconeogenesis
- H+ + Pyruvate + Lipoamide -> CO2 + S-Acetyldihydrolipoamide in the cytosol. pyruvate dehydrogenase (lipoamide) (EC 1.2.4.1), no gene assigned.
- CoA + S-Acetyldihydrolipoamide <-> Acetyl-CoA + Dihydrolipoamide in the cytosol. pyruvate dehydrogenase (dihydrolipoamide) reversible (EC 2.3.1.12, 2.3.1.168), no gene assigned.

Glycine, serine, alanine, and threonine metabolism
- ATP + L-Aspartate -> ADP + 4-Phospho-L-aspartate in the cytosol. aspartate kinase, irreversible, no gene assigned.
- NAD+ + L-Homoserine <-> H+ + NADH + L-Aspartate 4-semialdehyde in the cytosol. homoserine dehydrogenase (NADH), no gene assigned.

Polyprenyl Metabolism
- Farnesyl diphosphate + 7 Isopentenyl diphosphate -> 7 Diphosphate + all trans Decaprenyl diphosphate in the cytosol. decaprenyl synthase (EC 2.5.1.91), no gene assigned.
- Isopentenyl diphosphate + all trans Decaprenyl diphosphate -> Diphosphate + Undecaprenyl diphosphate in the cytosol. undecaprenyl-diphosphate synthase, no gene assigned.

Phenylalanine metabolism
- O2 + Phenylpyruvate -> CO2 + 2-Hydroxyphenylacetate in the cytosol. Phenylpyruvate_oxygen oxidoreductase (hydroxylating,decarboxylating) (EC 1.13.11.27), no gene assigned.

Transport, Outer Membrane
- Bicarbonate [extracellular space] <-> Bicarbonate [periplasm]. Bicarbonate transport via diffusion (extracellular to periplasm), no gene assigned.

Glycogen and sucrose metabolism
- D-Fructose 6-phosphate + UDPglucose -> H+ + UDP + Sucrose 6-phosphate in the cytosol. sucrose phosphate synthase (EC 2.4.1.14), no gene assigned.
- H2O + Sucrose 6-phosphate -> Phosphate + Sucrose in the cytosol. sucrose-phosphate phosphatase (EC 3.1.3.24), no gene assigned.

Tyrosine metabolism
- H+ + 3,4-Dihydroxymandelaldehyde + NADH <-> 3,4-Dihydroxyphenylethyleneglycol + NAD+ in the cytosol. 3,4-Dihydroxyphenylethyleneglycol_NAD+ oxidoreductase (EC 1.1.1.1), no gene assigned.
- 3-(4-Hydroxyphenyl)pyruvate + O2 -> CO2 + Homogentisate in the cytosol. 4-Hydroxyphenylpyruvate_oxygen oxidoreductase (EC 1.13.11.27), no gene assigned.

Cholesterol metabolism
- Farnesyl diphosphate + Isopentenyl diphosphate -> Diphosphate + Geranylgeranyl diphosphate in the cytosol. farnesyltranstransferase (EC 2.5.1.29), no gene assigned.

Thiamin Biosynthesis
- Oxidized ferredoxin + L-Cysteine + L-Tyrosine + 1-deoxy-D-xylulose -> H+ + CO2 + H2O + Pyruvate + Ammonium + Reduced ferredoxin + 4-Hydroxy-benzyl alcohol + 4-Methyl-5-(2-hydroxyethyl)-thiazole in the cytosol. thiazole synthesis from xylulose, no gene assigned.

Thiamine metabolism
- 2 H+ + 5-amino-1-(5-phospho-D-ribosyl)imidazole -> Phosphate + 4-Amino-5-hydroxymethyl-2-methylpyrimidine + Glycolaldehyde in the cytosol. 4-amino-5-hydroxymethyl-2-methylpyrimidine synthetase, no gene assigned.

CoA Biosynthesis
- ATP + L-Cysteine + D-4'-Phosphopantothenate -> H+ + Diphosphate + AMP + N-((R)-4-Phosphopantothenoyl)-L-cysteine in the cytosol. 4'-Phosphopantothenate:L-cysteine ligase (EC 6.3.2, 6.3.2.5), no gene assigned.

Transport, extracellular
- Carbon monoxide [extracellular space] <-> Carbon monoxide [periplasm]. co transport via diffusion (extracellular to periplasm), no gene assigned.

Urea cycle/amino group metabolism
- H2O + L-Arginine -> Urea + Ornithine in the cytosol. arginase (EC 3.5.3.1), no gene assigned.

Calvin cycle/Pentose phosphate pathway
- ATP + D-Ribulose 5-phosphate -> ADP + H+ + D-Ribulose 1,5-bisphosphate in the cytosol. phosphoribulokinase (EC 2.7.1.19), no gene assigned.

Folate biosynthesis
- Dihydroneopterin -> Glycolaldehyde + 2-Amino-4-hydroxy-6-hydroxymethyl-7,8-dihydropteridine in the cytosol. dihydroneopterin aldolase, no gene assigned.
- 4-Aminobenzoate + 2-Amino-4-hydroxy-6-hydroxymethyl-7,8-dihydropteridine -> H2O + Dihydropteroate in the cytosol. Dihydropteroate synthase, no gene assigned.

Biomass and maintenance functions
- ATP + H2O -> ADP + Phosphate + H+ in the cytosol. Nucleoside-triphosphatase (ATP) (EC 3.6.1.15, 3.6.1.3, 3.6.1.5), no gene assigned.

Galactose metabolism
- H+ + UTP + D-Glucose 1-phosphate <-> Diphosphate + UDPglucose in the cytosol. UTP-glucose-1-phosphate uridylyltransferase, no gene assigned.
- ATP + D-Galactose -> ADP + H+ + alpha-D-Galactose 1-phosphate in the cytosol. galactokinase, no gene assigned.

IMP Biosynthesis
- CO2 + 5-amino-1-(5-phospho-D-ribosyl)imidazole <-> H+ + 5-amino-1-(5-phospho-D-ribosyl)imidazole-4-carboxylate in the cytosol. phosphoribosylaminoimidazole carboxylase (EC 4.1.1.21), no gene assigned.

Transport, ABC system
- ATP [cytosol] + H2O [cytosol] + Urea [periplasm] -> ADP [cytosol] + H+ [cytosol] + Phosphate [cytosol] + Urea [cytosol]. Urea transport via ABC system (periplasm), no gene assigned.

Vitamin B12 metabolism
- H+ + L-Threonine O-3-phosphate -> CO2 + D-1-Aminopropan-2-ol O-phosphate in the cytosol. threonine-phosphate decarboxylase, no gene assigned.

COA SYNTHESIS
- ATP + H+ + Pantetheine 4'-phosphate <-> Diphosphate + Dephospho-CoA in the cytosol. pantetheine-phosphate adenylyltransferase, no gene assigned.

Tryptophan metabolism
- NAD+ + H2O + Indole-3-acetaldehyde -> 2 H+ + NADH + Indole-3-acetate in the cytosol. aldehyde dehydrogenase (indole-3-acetaldehyde, NAD) (EC 1.2.1.3), no gene assigned.

Peptidoglycan Metabolism
- ATP + D-Alanyl-D-alanine + Reduced ferredoxin + UDP-N-acetylmuramoyl-L-alanyl-gamma-D-glutamyl-L-lysine -> ADP + Phosphate + Oxidized ferredoxin + UDP-N-acetylmuramoyl-L-alanyl-gamma-D-glutamyl-L-lysyl-D-alanyl-D-alanine in the cytosol. UDP-N-acetylmuramoyl-L-alanyl-D-glutamyl-L-lysyl-D-alanyl-D-alanine synthetase (gamma-glutamate) (EC 6.3.2.10), no gene assigned.

Glutathione metabolism
- Hydrogen peroxide + 2 Reduced glutathione <-> 2 H2O + Oxidized glutathione in the cytosol. glutathione peridoxase, no gene assigned.
- H2O + Reduced glutathione -> L-Glutamate + Cys-Gly in the cytosol. glutathione hydralase (periplasmic) (EC 3.4.19, 3.4.19.13), no gene assigned.

Glycine and Serine Metabolism
- NAD+ + 3-Phospho-D-glycerate -> H+ + NADH + 3-Phosphohydroxypyruvate in the cytosol. phosphoglycerate dehydrogenase reversible (EC 1.1.1.95), no gene assigned.
- 5,6,7,8-Tetrahydrofolate + L-Serine <-> H2O + Glycine + 5,10-Methylenetetrahydrofolate in the cytosol. glycine hydroxymethyltransferase, reversible (EC 2.1.2.1), no gene assigned.

Cofactor and Prosthetic Group Biosynthesis, Porphyrin and Chlorophyll Metabolism
- ATP + H2O + Co2+ + Hydrogenobyrinate a,c diamide -> ADP + 2 H+ + Phosphate + Cob(II)yrinate a,c diamide in the cytosol. cobaltochelatase (EC 6.6.1.2), no gene assigned.

Heme synthesis
- L-Glutamate 1-semialdehyde -> 5-Amino-4-oxopentanoate in the cytosol. glutamate-1-semialdehyde aminotransferase, no gene assigned.

Inositol phosphate metabolism
- D-Glucose 6-phosphate -> 1D-myo-Inositol 1-phosphate in the cytosol. myo-Inositol-1-phosphate synthase (EC 5.5.1.4), no gene assigned.

Terpenoid Biosynthesis
- 3 H+ + 3 NADPH + Geranylgeranyl diphosphate -> 3 NADP+ + Phytyl diphosphate in the cytosol. geranylgeranyl diphosphate reductase (EC 1.3.1.83), no gene assigned.

Phenylalanine, tyrosine and tryptophan biosynthesis
- chorismate + Ammonium -> H+ + Pyruvate + H2O + Anthranilate in the cytosol. Anthranilate synthase 2 (EC 4.1.3.27), no gene assigned.

Glycerolipid metabolism
- NAD+ + H2O + D-Glyceraldehyde <-> 2 H+ + NADH + (R)-Glycerate in the cytosol. D-Glyceraldehyde dehydrogenase (EC 1.2.1.3), no gene assigned.

Phylloquinone biosynthesis
- S-Adenosyl-L-methionine + Demethylphylloquinone -> H+ + S-Adenosyl-L-homocysteine + Phylloquinone in the cytosol. demethylphylloquinone methyltransferase (EC 2.1.1.163), no gene assigned.

Glycine, serine and threonine metabolism
- L-Serine -> Pyruvate + Ammonium in the cytosol. L-serine ammonia-lyase (EC 4.3.1.15, 4.3.1.17, 4.3.1.19), no gene assigned.

Methionine and cysteine metabolism
- Acetyl-CoA + L-Serine -> CoA + O-Acetyl-L-serine in the cytosol. serine O-acetyltransferase, irreversible, no gene assigned.

Purine synthesis
- ATP + Glycine + 5-Phospho-beta-D-ribosylamine -> ADP + H+ + Phosphate + N1-(5-Phospho-D-ribosyl)glycinamide in the cytosol. phosphoribosylglycinamide synthetase, no gene assigned.
- ATP + L-Aspartate + 5-amino-1-(5-phospho-D-ribosyl)imidazole-4-carboxylate <-> ADP + H+ + Phosphate + (S)-2-[5-Amino-1-(5-phospho-D-ribosyl)imidazole-4-carboxamido]succinate in the cytosol. phosphoribosylaminoimidazolesuccinocarboxamide synthase, no gene assigned.

UREA CYCLE
- 2 H+ + H2O + Urea -> CO2 + 2 Ammonium in the cytosol. urease (EC 3.5.1.5), no gene assigned.

Photorespiration/Glyoxylate Degredation
- H+ + Oxalate -> CO2 + Formate in the cytosol. oxalate decarboxylase (EC 4.1.1.2), no gene assigned.

Transport: Thylakoid Membrane
- O2 [thylakoid lumen] <-> O2 [cytosol]. O2 transport (diffusion), lumen, no gene assigned.
- H2O [thylakoid lumen] <-> H2O [cytosol]. H2O transport via diffusion (tilacoid), no gene assigned.

Aminosugar metabolism
- H2O + UDP-N-acetyl-D-glucosamine <-> H+ + UDP + N-Acetyl-D-mannosamine in the cytosol. UDP-N-acetyl-D-glucosamine 2-epimerase (Hydrolysis) (EC 3.2.1.183, 5.1.3.14, 5.1.3.7), no gene assigned.

Carbohydrate Metabolism
- (S)-2-Acetolactate + H+ <-> CO2 + R-Acetoin in the cytosol. Acetolactate decarboxylase (EC 4.1.1.5), no gene assigned.